metacyc_16_0_correct_with_REVERSE (sthiele/pyasp): spermine and spermidine degradation I
Organism: an organism or community that the file does not name
7 reactions.
The model file names no subsystems; reactions are grouped by the subsystem or pathway that their identifiers have in BiGG, VMH, KEGG or MetaCyc, so a group may be only a fragment of its pathway.

1. diamine transaminase
   spermine: C10H30N4 + acetyl-CoA: C23H34N7O17P3S -> H+: H + N1-acetylspermine: C12H31N4O + coenzyme A: C21H32N7O16P3S  (CCO-CYTOSOL)

2. Spermidine acetyltransferase
   acetyl-CoA: C23H34N7O17P3S + spermidine: C7H22N3 <-> N1-acetylspermidine: C9H23N3O + H+: H + coenzyme A: C21H32N7O16P3S  (CCO-CYTOSOL)

3. N1-Acetylspermidine:oxygen oxidoreductase (deaminating)
   N1-acetylspermine: C12H31N4O + oxygen: O2 + H2O: H2O <-> N1-acetylspermidine: C9H23N3O + 3-aminopropanal: C3H8NO + hydrogen peroxide: H2O2  (CCO-CYTOSOL)

4. N1-acetylspermidine:oxygen oxidoreductase (3-acetamidopropanal-forming)
   N1-acetylspermidine: C9H23N3O + oxygen: O2 + H2O: H2O -> putrescine: C4H14N2 + 3-acetamidopropanal: C5H9NO2 + hydrogen peroxide: H2O2  (CCO-CYTOSOL)

5. N1-Acetylspermidine:oxygen oxidoreductase (deaminating)
   N1-acetylspermine: C12H31N4O + oxygen: O2 + H2O: H2O <-> spermidine: C7H22N3 + 3-acetamidopropanal: C5H9NO2 + hydrogen peroxide: H2O2  (CCO-CYTOSOL)

6. N1-acetylspermidine:oxygen oxidoreductase (3-acetamidopropanal-forming)
   N1-acetylspermidine: C9H23N3O + oxygen: O2 + H2O: H2O <-> putrescine: C4H14N2 + 3-acetamidopropanal: C5H9NO2 + hydrogen peroxide: H2O2  (CCO-CYTOSOL)

7. N1-Acetylspermidine:oxygen oxidoreductase (deaminating)
   N1-acetylspermine: C12H31N4O + oxygen: O2 + H2O: H2O -> spermidine: C7H22N3 + 3-acetamidopropanal: C5H9NO2 + hydrogen peroxide: H2O2  (CCO-CYTOSOL)